AGORA2 Escherichia coli KTE162: Thiamine metabolism
Organism: Escherichia coli KTE162
15 reactions and 22 genes.

- 5-amino-1-(5-phospho-D-ribosyl)imidazole + H2O -> 4-Amino-5-hydroxymethyl-2-methylpyrimidine + glycolaldehyde + 0.5 O2 + phosphate in the cytosol. 4-amino-5-hydroxymethyl-2-methylpyrimidine synthetase, encoded by A31I_RS01810. MetaNetX MNXR80464.
- 4-Amino-5-hydroxymethyl-2-methylpyrimidine + ATP -> 4-Amino-2-methyl-5-phosphomethylpyrimidine + ADP + H+ in the cytosol. hydroxymethylpyrimidine kinase (ATP) (EC 2.7.1.49), encoded by A31I_RS11360. MetaNetX MNXR2985.
- 4-Amino-2-methyl-5-phosphomethylpyrimidine + ATP -> 2-Methyl-4-amino-5-hydroxymethylpyrimidine diphosphate + ADP in the cytosol. phosphomethylpyrimidine kinase (EC 2.7.4.7), encoded by 1182734.3.2516_18.peg. MetaNetX MNXR69768.
- 2-Methyl-4-amino-5-hydroxymethylpyrimidine diphosphate + 4-Methyl-5-(2-phosphoethyl)-thiazole + H+ -> Diphosphate + Thiamin monophosphate in the cytosol. thiamine-phosphate diphosphorylase (EC 2.5.1.3), encoded by A31I_RS01815. MetaNetX MNXR55960.
- H2O + Thiamin monophosphate -> phosphate + Thiamin in the cytosol. Thiamin Phosphatase (EC 3.1.3.1, 3.1.3.100, 3.1.3.2), encoded by WP_001296149.1. KEGG R02135; MetaNetX MNXR104823.
- ATP + Thiamin -> ADP + H+ + Thiamin monophosphate in the cytosol. thiamine kinase (EC 2.7.1.89), encoded by A31I_RS16820 or WP_001116601.1.
- ATP + Thiamin monophosphate -> ADP + Thiamine diphosphate in the cytosol. thiamine-phosphate kinase (EC 2.7.4.16), encoded by WP_000742109.1 or A31I_RS19975.
- 2-Methyl-4-amino-5-hydroxymethylpyrimidine diphosphate + 4-Methyl-5-[2-(phosphonooxy)ethyl]-1,3-thiazole-2-carboxylate + 2 H+ <-> CO2 + Diphosphate + Thiamin monophosphate in the cytosol. Thiamine-phosphate diphosphorylase, encoded by 1182734.3.4516_5.peg.
- H2O + Thiamin -> 4-Amino-5-hydroxymethyl-2-methylpyrimidine + 4-Methyl-5-(2-hydroxyethyl)-thiazole + H+ in the cytosol. thiaminase (EC 3.5.99.2), encoded by WP_001237072.1 or A31I_RS18815 or WP_000766877.1. MetaNetX MNXR5106.
- 4-Methyl-5-(2-hydroxyethyl)-thiazole + ATP -> 4-Methyl-5-(2-phosphoethyl)-thiazole + ADP + H+ in the cytosol. hydroxyethylthiazole kinase (EC 2.7.1.50), encoded by A31I_RS11355 or WP_001195621.1. MetaNetX MNXR2946.
- 5-amino-1-(5-phospho-D-ribosyl)imidazole + H2O + NAD+ -> 4-Amino-2-methyl-5-phosphomethylpyrimidine + 2 Formate + 3 H+ + NADH in the cytosol. 4-amino-2-methyl-5-phosphomethylpyrimidine synthetase, no gene assigned. MetaNetX MNXR68362.
- 5-amino-1-(5-phospho-D-ribosyl)imidazole + S-Adenosyl-L-methionine -> 4-Amino-2-methyl-5-phosphomethylpyrimidine + carbon monoxide + 5-Deoxyadenosine + Formate + 2 H+ + L-methionine in the cytosol. 4-amino-2-methyl-5-phosphomethylpyrimidine synthetase, encoded by 1182734.3.4517_16.peg.
- Adenylyl-[ThiS protein] + S-sulfanylcysteine-[IscS protein] + NADPH <-> AMP + HS-[IscS protein] + NADP+ + Thiocarboxy-[ThiS protein] in the cytosol. tRNA uracil 4-sulfurtransferase, encoded by 1182734.3.693_21.peg.
- 1-deoxy-D-xylulose 5-phosphate + Iminoglycine + Thiocarboxy-[ThiS protein] <-> 2-[(2R,5Z)-2-Carboxy-4-methylthiazol-5(2H)-ylidene]ethyl phosphate + 2 H2O + H+ + [ThiS protein] in the cytosol. Thiazole synthase, encoded by 1182734.3.4513.peg.
- ATP + L-cysteine + 1-deoxy-D-xylulose 5-phosphate + L-tyrosine -> 4-Hydroxy-benzyl alcohol + 4-Methyl-5-(2-phosphoethyl)-thiazole + L-alanine + AMP + CO2 + H2O + H+ + Diphosphate in the cytosol. thiazole phosphate synthesis, encoded by unknown gene and (WP_001166245.1 or A31I_RS01825) and unknown genes and A31I_RS01820 and A31I_RS01830. MetaNetX MNXR69971.